tetrahydromonapterin biosynthesis in an organism or community that the file does not name
Subsystem of GCA_029023865.1 (dienerlab/2026_strain_course), a genome-scale metabolic model of an organism or community that the file does not name. It holds 5 reactions and 1 gene.

1. GTP 7,8-8,9-dihydrolase, EC 3.5.4.16
   H2O + GTP => 2 H+ + Formate + 7,8-Dihydroneopterin 3'-triphosphate  (cytosol)
   Genes: CP118969_1_1156

2. formamidopyrimidine nucleoside triphosphate amidohydrolase, EC 3.5.4.16
   H2O + Formamidopyrimidine nucleoside triphosphate <=> H+ + Formate + 2,5-Diaminopyrimidine nucleoside triphosphate  (cytosol)
   Genes: CP118969_1_1156

3. 2,5-Diaminopyrimidine nucleoside triphosphate mutase, EC 3.5.4.16
   2,5-Diaminopyrimidine nucleoside triphosphate <=> 2,5-Diamino-6-(5'-triphosphoryl-3',4'-trihydroxy-2'-oxopentyl)- amino-4-oxopyrimidine  (cytosol)
   Genes: CP118969_1_1156

4. 2-Amino-4-hydroxy-6-(erythro-1,2,3-trihydroxypropyl) dihydropteridine triphosphate hydrolase, EC 3.5.4.16
   2,5-Diamino-6-(5'-triphosphoryl-3',4'-trihydroxy-2'-oxopentyl)- amino-4-oxopyrimidine => H2O + 7,8-Dihydroneopterin 3'-triphosphate  (cytosol)
   Genes: CP118969_1_1156

5. GTP 8,9-hydrolase, EC 3.5.4.16
   H2O + GTP => H+ + Formamidopyrimidine nucleoside triphosphate  (cytosol)
   Genes: CP118969_1_1156